A KEGG organism pathway
Organism: Methanosarcina sp. MTP4 (Prokaryotes > Archaea > Methanobacteriota > Methanosarcina)
The steps and any description are KEGG's general ones. This genome's genes are matched to them by orthology.

Genes:
* MSMTP_2707: exosome complex RNA-binding protein Csl4 [K07573]
* MSMTP_1964: putative exosome complex RNA-binding protein 1 [K03679]
* MSMTP_1962: putative exosome complex exonuclease 2 [K12589]
* MSMTP_1963: Ribonuclease PH [K11600]
* MSMTP_1552: Enolase [K01689; EC 4.2.1.11]
* MSMTP_0614: Cold-shock DEAD-box protein A [K05592; EC 5.6.2.7]
* MSMTP_1601: ATP-dependent RNA helicase RhlE [K05592; EC 5.6.2.7]
* MSMTP_0204: ATP-dependent DNA helicase RecQ [K03654; EC 5.6.2.4]
* MSMTP_2864: Putative Zn-dependent hydrolase in polyisoprenoid biosynthetic cluster [K12574; EC 3.1.-.-]
* MSMTP_3176: Chaperone protein DnaK [K04043]
* MSMTP_0950: Chaperone protein DnaK [K04043]
* MSMTP_3182: Polyphosphate kinase [K00937; EC 2.7.4.1]

The pathway described above: RNA degradation - Methanosarcina sp. MTP4
KEGG pathway metm03018
Class: Genetic Information Processing > Folding, sorting and degradation
